Reactions with no subsystem in Clostridium botulinum B str. Eklund 17B (NRP) (part 2 of 2)
Subsystem of KBase model GCF_000020165.1, a genome-scale metabolic model of Clostridium botulinum B str. Eklund 17B (NRP). It holds 234 reactions and 188 genes.

114. 8-methyl-3-oxo-decanoyl-ACP:NADP+ oxidoreductase, EC 1.1.1.0
   NADPH + H+ + 8-methyl-3-oxo-decanoyl-ACP <=> NADP + 8-methyl-3-hydroxy-decanoyl-ACP  (cytosol)
   Genes: CLL_RS22845 and CLL_RS23200 and CLL_RS23155 and CLL_RS20840

115. 8-methyl-3-hydroxy-decanoyl-ACP hydro-lyase, EC 4.2.1.0
   8-methyl-3-hydroxy-decanoyl-ACP => H2O + 8-methyl-trans-dec-2-enoyl-ACP  (cytosol)

116. 8-methyl-trans-dec-2-enoyl-ACP:NAD+ oxidoreductase (A-specific), EC 1.3.1.0
   NADH + H+ + 8-methyl-trans-dec-2-enoyl-ACP => NAD + 8-methyl-decanoyl-ACP  (cytosol)

117. 8-methyl-decanoyl-ACP:malonyl-[acyl-carrier-protein] C-acyltransferase (decarboxylating), EC 2.3.1.0
   Malonyl-acyl-carrierprotein- + 8-methyl-decanoyl-ACP => CO2 + ACP + 10-methyl-3-oxo-dodecanoyl-ACP  (cytosol)
   Genes: CLL_RS20850 and CLL_RS23160 and CLL_RS23135

118. 10-methyl-3-oxo-dodecanoyl-ACP:NADP+ oxidoreductase, EC 1.1.1.0
   NADPH + H+ + 10-methyl-3-oxo-dodecanoyl-ACP <=> NADP + 10-methyl-3-hydroxy-dodecanoyl-ACP  (cytosol)
   Genes: CLL_RS22845 and CLL_RS23200 and CLL_RS23155 and CLL_RS20840

119. 10-methyl-3-hydroxy-dodecanoyl-ACP hydro-lyase, EC 4.2.1.0
   10-methyl-3-hydroxy-dodecanoyl-ACP => H2O + 10-methyl-trans-dodec-2-enoyl-ACP  (cytosol)

120. 10-methyl-trans-dodec-2-enoyl-ACP:NAD+ oxidoreductase (A-specific), EC 1.3.1.0
   NADH + H+ + 10-methyl-trans-dodec-2-enoyl-ACP => NAD + 10-methyl-dodecanoyl-ACP  (cytosol)

121. 10-methyl-dodecanoyl-ACP:malonyl-[acyl-carrier-protein] C-acyltransferase (decarboxylating), EC 2.3.1.0
   Malonyl-acyl-carrierprotein- + 10-methyl-dodecanoyl-ACP => CO2 + ACP + 12-methyl-3-oxo-tetra-decanoyl-ACP  (cytosol)
   Genes: CLL_RS20850 and CLL_RS23160 and CLL_RS23135

122. 12-methyl-3-oxo-tetra-decanoyl-ACP:NADP+ oxidoreductase, EC 1.1.1.0
   NADPH + H+ + 12-methyl-3-oxo-tetra-decanoyl-ACP <=> NADP + 12-methyl-3-hydroxy-tetra-decanoyl-ACP  (cytosol)
   Genes: CLL_RS22845 and CLL_RS23200 and CLL_RS23155 and CLL_RS20840

123. 12-methyl-3-hydroxy-tetra-decanoyl-ACP hydro-lyase, EC 4.2.1.0
   12-methyl-3-hydroxy-tetra-decanoyl-ACP => H2O + 12-methyl-trans-tetra-dec-2-enoyl-ACP  (cytosol)

124. 12-methyl-trans-tetra-dec-2-enoyl-ACP:NAD+ oxidoreductase (A-specific), EC 1.3.1.0
   NADH + H+ + 12-methyl-trans-tetra-dec-2-enoyl-ACP => NAD + 12-methyl-tetra-decanoyl-ACP  (cytosol)

125. 12-methyl-tetra-decanoyl-ACP:malonyl-[acyl-carrier-protein] C-acyltransferase (decarboxylating), EC 2.3.1.0
   Malonyl-acyl-carrierprotein- + 12-methyl-tetra-decanoyl-ACP => CO2 + ACP + 14-methyl-3-oxo-hexa-decanoyl-ACP  (cytosol)
   Genes: CLL_RS20850 and CLL_RS23160 and CLL_RS23135

126. 14-methyl-3-oxo-hexa-decanoyl-ACP:NADP+ oxidoreductase, EC 1.1.1.0
   NADPH + H+ + 14-methyl-3-oxo-hexa-decanoyl-ACP <=> NADP + 14-methyl-3-hydroxy-hexa-decanoyl-ACP  (cytosol)
   Genes: CLL_RS22845 and CLL_RS23200 and CLL_RS23155 and CLL_RS20840

127. 14-methyl-3-hydroxy-hexa-decanoyl-ACP hydro-lyase, EC 4.2.1.0
   14-methyl-3-hydroxy-hexa-decanoyl-ACP => H2O + 14-methyl-trans-hexa-dec-2-enoyl-ACP  (cytosol)

128. 14-methyl-trans-hexa-dec-2-enoyl-ACP:NAD+ oxidoreductase (A-specific), EC 1.3.1.0
   NADH + H+ + 14-methyl-trans-hexa-dec-2-enoyl-ACP => NAD + 14-methyl-hexa-decanoyl-ACP  (cytosol)

129. DNA replication
   => DNA replication  (cytosol)
   Genes: CLL_RS28515 and CLL_RS28960 and CLL_RS18555 and CLL_RS23470 and CLL_RS17615 and CLL_RS34795 and CLL_RS21865 and CLL_RS33595 and CLL_RS18345 and CLL_RS23680 and CLL_RS30845 and CLL_RS34135 and CLL_RS00005 and CLL_RS21370 and CLL_RS19575 and CLL_RS29605 and CLL_RS20535 and CLL_RS00010 and CLL_RS21365 and CLL_RS17610 and CLL_RS33745 and CLL_RS23610 and CLL_RS26910 and CLL_RS19570 and CLL_RS28965 and CLL_RS22020

130. aminopeptidase, EC 3.4.13.18
   H2O + gly-asp-L <=> Glycine + L-Aspartate  (cytosol)
   Genes: (CLL_RS18855 and CLL_RS24090) or CLL_RS18280 or CLL_RS20305 or CLL_RS19005

131. Gly-Phe aminopeptidase, EC 3.4.11.2
   H2O + Gly-Phe <=> Glycine + L-Phenylalanine  (cytosol)
   Genes: (CLL_RS18855 and CLL_RS24090) or CLL_RS18280 or CLL_RS20305 or CLL_RS19005

132. aminopeptidase, EC 3.4.13.18
   H2O + L-alanylglycine <=> Glycine + L-Alanine  (cytosol)
   Genes: (CLL_RS18855 and CLL_RS24090) or CLL_RS18280 or CLL_RS20305 or CLL_RS19005

133. Gly-Try aminopeptidase, EC 3.4.11.2
   H2O + Gly-Tyr <=> Glycine + L-Tyrosine  (cytosol)
   Genes: (CLL_RS18855 and CLL_RS24090) or CLL_RS18280 or CLL_RS20305 or CLL_RS19005

134. aminopeptidase, EC 3.4.13.18
   H2O + Gly-Gln <=> Glycine + L-Glutamine  (cytosol)
   Genes: (CLL_RS18855 and CLL_RS24090) or CLL_RS18280 or CLL_RS20305 or CLL_RS19005

135. Gly-Cys aminopeptidase, EC 3.4.11.2
   H2O + Gly-Cys <=> Glycine + L-Cysteine  (cytosol)
   Genes: (CLL_RS18855 and CLL_RS24090) or CLL_RS18280 or CLL_RS20305 or CLL_RS19005

136. methionyl aminopeptidase
   H2O + gly-glu-L <=> L-Glutamate + Glycine  (cytosol)
   Genes: (CLL_RS18855 and CLL_RS24090) or CLL_RS18280 or CLL_RS20305 or CLL_RS19005

137. 10-Formyltetrahydrofolate:L-glutamate ligase (ADP-forming), EC 6.3.2.12, 6.3.2.17
   ATP + L-Glutamate + 10-Formyltetrahydrofolate => ADP + Phosphate + H+ + 10-Formyl-THF-L-glutamate  (cytosol)
   Genes: CLL_RS29635

138. methionyl aminopeptidase
   H2O + ala-L-glu-L <=> L-Glutamate + L-Alanine  (cytosol)
   Genes: (CLL_RS18855 and CLL_RS24090) or CLL_RS18280 or CLL_RS20305 or CLL_RS19005

139. 4-Hydroxy-L-glutamate:2-oxoglutarate aminotransferase, EC 2.6.1.23
   2-Oxoglutarate + 4-Hydroxy-L-glutamate <=> L-Glutamate + 4-Hydroxy-2-oxoglutarate  (cytosol)
   Genes: CLL_RS33370 and CLL_RS31845 and CLL_RS21420

140. methionyl aminopeptidase
   H2O + ala-L-Thr-L <=> L-Alanine + L-Threonine  (cytosol)
   Genes: (CLL_RS18855 and CLL_RS24090) or CLL_RS18280 or CLL_RS20305 or CLL_RS19005

141. aminopeptidase, EC 3.4.13.18
   H2O + Ala-Gln <=> L-Alanine + L-Glutamine  (cytosol)
   Genes: (CLL_RS18855 and CLL_RS24090) or CLL_RS18280 or CLL_RS20305 or CLL_RS19005

142. aminopeptidase, EC 3.4.13.18
   H2O + ala-L-asp-L <=> L-Alanine + L-Aspartate  (cytosol)
   Genes: (CLL_RS18855 and CLL_RS24090) or CLL_RS18280 or CLL_RS20305 or CLL_RS19005

143. aminopeptidase, EC 3.4.13.18
   H2O + Ala-His <=> L-Alanine + L-Histidine  (cytosol)
   Genes: (CLL_RS18855 and CLL_RS24090) or CLL_RS18280 or CLL_RS20305 or CLL_RS19005

144. methionyl aminopeptidase
   H2O + H+ + met-L-ala-L <=> L-Alanine + L-Methionine  (cytosol)
   Genes: (CLL_RS18855 and CLL_RS24090) or CLL_RS18280 or CLL_RS20305 or CLL_RS19005

145. aminopeptidase, EC 3.4.13.18
   H2O + Gly-Met <=> Glycine + L-Methionine  (cytosol)
   Genes: (CLL_RS18855 and CLL_RS24090) or CLL_RS18280 or CLL_RS20305 or CLL_RS19005

146. Gly-Leu aminopeptidase, EC 3.4.11.2
   H2O + Gly-Leu <=> Glycine + L-Leucine  (cytosol)
   Genes: (CLL_RS18855 and CLL_RS24090) or CLL_RS18280 or CLL_RS20305 or CLL_RS19005

147. methionyl aminopeptidase
   H2O + gly-asn-L <=> Glycine + L-Asparagine  (cytosol)
   Genes: (CLL_RS18855 and CLL_RS24090) or CLL_RS18280 or CLL_RS20305 or CLL_RS19005

148. para-aminobenzoate synthetase component II
   L-Glutamine + Chorismate => Pyruvate + L-Glutamate + H+ + ABEE  (cytosol)

149. pyruvate ferredoxin oxidoreductase, EC 1.2.7.1
   CO2 + Acetyl-CoA + H+ + Reducedferredoxin <=> CoA + Pyruvate + Oxidizedferredoxin  (cytosol)
   Genes: CLL_RS21410 and CLL_RS28900

150. 2-Acetolactate pyruvate-lyase (carboxylating), EC 2.2.1.6
   TPP + ALCTT <=> Pyruvate + 2-Hydroxyethyl-ThPP  (cytosol)
   Genes: CLL_RS19180 and CLL_RS21105 and CLL_RS33280 and CLL_RS19155 and CLL_RS21100 and CLL_RS28810

151. (S)-2-Aceto-2-hydroxybutanoate pyruvate-lyase (carboxylating), EC 2.2.1.6
   2-Oxobutyrate + 2-Hydroxyethyl-ThPP <=> TPP + 2-Aceto-2-hydroxybutanoate  (cytosol)
   Genes: CLL_RS19180 and CLL_RS21105 and CLL_RS33280 and CLL_RS19155 and CLL_RS21100 and CLL_RS28810

152. sulphite reductase, EC 1.8.7.1
   3 H2O + H2S + 3 Oxidizedferredoxin <=> 6 H+ + Sulfite + 3 Reducedferredoxin  (cytosol)
   Genes: CLL_RS21920

153. myristoyl-lipoteichoic acid synthesis (n=24), unlinked, D-alanine substituted
   24 ATP + 24 D-Alanine + Myristoyllipoteichoic acid (n=24), linked, unsubstituted => 24 PPi + 24 AMP + 50 H+ + Myristoyllipoteichoic acid (n=24), linked, D-alanine substituted  (cytosol)
   Genes: CLL_RS20910

154. 4-methyl-pentanoyl-ACP:malonyl-[acyl-carrier-protein] C-acyltransferase (decarboxylating), EC 2.3.1.0
   Malonyl-acyl-carrierprotein- + 4-methyl-pentanoyl-ACP => CO2 + ACP + 6-methyl-3-oxo-heptanoyl-ACP  (cytosol)
   Genes: CLL_RS20850 and CLL_RS23160 and CLL_RS23135

155. 6-methyl-3-oxo-heptanoyl-ACP:NADP+ oxidoreductase, EC 1.1.1.0
   NADPH + H+ + 6-methyl-3-oxo-heptanoyl-ACP <=> NADP + 6-methyl-3-hydroxy-heptanoyl-ACP  (cytosol)
   Genes: CLL_RS22845 and CLL_RS23200 and CLL_RS23155 and CLL_RS20840

156. NAD kinase (dTTP), EC 2.7.1.23
   NAD + TTP <=> NADP + H+ + dTDP  (cytosol)
   Genes: CLL_RS29125

157. palmitoyl-lipoteichoic acid synthesis (n=24), linked, N-acetylglucosamine substituted, EC 2.7.8.-
   24 UDP-N-acetylglucosamine + Palmitoyllipoteichoic acid (n=24), linked, unsubstituted <=> 24 UDP + Palmitoyllipoteichoic acid (n=24), linked, N-acetyl-D-glucosamine  (cytosol)
   Genes: CLL_RS31260

158. methionyl aminopeptidase
   H2O + gly-pro-L => Glycine + L-Proline  (cytosol)
   Genes: (CLL_RS18855 and CLL_RS24090) or CLL_RS18280 or CLL_RS20305 or CLL_RS19005

159. (S)-2-methylbutanoyl-CoA:oxygen 2,3-oxidoreductase, EC 1.3.99.2
   O2 + 2 2-Methylbutyryl-CoA => 2 H2O + 2 Tiglyl-CoA  (cytosol)
   Genes: CLL_RS24195 and CLL_RS27160 and CLL_RS19410

160. 6-methyl-heptanoyl-ACP:malonyl-[acyl-carrier-protein] C-acyltransferase (decarboxylating), EC 2.3.1.0
   Malonyl-acyl-carrierprotein- + 6-methyl-heptanoyl-ACP => CO2 + ACP + 8-methyl-3-oxo-nonanoyl-ACP  (cytosol)
   Genes: CLL_RS20850 and CLL_RS23160 and CLL_RS23135

161. 8-methyl-3-oxo-nonanoyl-ACP:NADP+ oxidoreductase, EC 1.1.1.0
   NADPH + H+ + 8-methyl-3-oxo-nonanoyl-ACP <=> NADP + 8-methyl-3-hydroxy-nonanoyl-ACP  (cytosol)
   Genes: CLL_RS22845 and CLL_RS23200 and CLL_RS23155 and CLL_RS20840

162. anteisopentadecanoyl-lipoteichoic acid synthesis (n=24), linked, N-acetylglucosamine substituted, EC 2.7.8.-
   24 UDP-N-acetylglucosamine + Anteisopentadecanoyllipoteichoic acid (n=24), linked, unsubstituted <=> 24 UDP + Anteisopentadecanoyllipoteichoic acid (n=24), linked, N-acetyl-D-glucosamine  (cytosol)
   Genes: CLL_RS31260

163. NCAIR synthetase and NCAIR mutase
   ATP + H2CO3 + AIR => ADP + Phosphate + H+ + 5'-Phosphoribosyl-4-carboxy-5-aminoimidazole  (cytosol)
   Genes: CLL_RS22925

164. isopentadecanoyl-lipoteichoic acid synthesis (n=24), unlinked, D-alanine substituted
   24 ATP + 24 D-Alanine + Isopentadecanoyllipoteichoic acid (n=24), linked, unsubstituted => 24 PPi + 24 AMP + 48 H+ + Isopentadecanoyllipoteichoic acid (n=24), linked, D-alanine substituted  (cytosol)
   Genes: CLL_RS20910

165. Acetyl-CoA:carbon-dioxide ligase (ADP-forming), EC 6.4.1.2
   Acetyl-CoA + Carboxybiotin-carboxyl-carrier protein => Malonyl-CoA + Holo-[carboxylase]  (cytosol)
   Genes: CLL_RS23185 and CLL_RS23180

166. guanylate kinase (GMP:dATP)
   H+ + dATP + GMP <=> GDP + dADP  (cytosol)
   Genes: CLL_RS23455

167. Isomaltose 6-alpha-D-glucanohydrolase, EC 3.2.1.10
   H2O + Brachiose => 2 D-Glucose  (cytosol)
   Genes: CLL_RS18235

168. beta-glucosidase (methyl-alpha-D-glucoside), EC 3.2.1.21
   H2O + alpha-Methyl-D-glucoside <=> D-Glucose + Methanol  (cytosol)
   Genes: CLL_RS24940

169. beta-glucosidase, EC 3.2.1.21
   H2O + beta-Methylglucoside <=> D-Glucose + Methanol  (cytosol)
   Genes: CLL_RS24940

170. RNA transcription
   => RNA transcription  (cytosol)
   Genes: CLL_RS25695 and CLL_RS23750 and CLL_RS23645 and CLL_RS18710 and CLL_RS18715 and CLL_RS34885 and CLL_RS22025 and CLL_RS18890 and CLL_RS17805 and CLL_RS23600

171. aldehyde dehydrogenase (aminoacetaldehyde, NAD)
   H2O + NAD + Aminoacetaldehyde => NADH + Glycine + 2 H+  (cytosol)
   Genes: CLL_RS25630

172. isotetradecanoyl-lipoteichoic acid synthesis (n=24), unlinked, D-alanine substituted
   24 ATP + 24 D-Alanine + Isotetradecanoyllipoteichoic acid (n=24), linked, unsubstituted => 24 PPi + 24 AMP + 48 H+ + Isotetradecanoyllipoteichoic acid (n=24), linked, D-alanine substituted  (cytosol)
   Genes: CLL_RS20910

173. aminopeptidase, EC 3.4.13.18
   H2O + Ala-Leu => L-Alanine + L-Leucine  (cytosol)
   Genes: (CLL_RS18855 and CLL_RS24090) or CLL_RS18280 or CLL_RS20305 or CLL_RS19005

174. Protein biosynthesis
   => Protein biosynthesis  (cytosol)
   Genes: CLL_RS18760 and CLL_RS29900 and CLL_RS29485 and CLL_RS18765 and CLL_RS22600 and CLL_RS23525 and CLL_RS21870 and CLL_RS25805 and CLL_RS20400 and CLL_RS18775 and CLL_RS23690 and CLL_RS32680 and CLL_RS18745 and CLL_RS18455 and CLL_RS18830 and CLL_RS18810 and CLL_RS18885 and CLL_RS18125 and CLL_RS18750 and CLL_RS18695 and CLL_RS29510 and CLL_RS18705 and CLL_RS23650 and CLL_RS18675 and CLL_RS18815 and CLL_RS18780 and CLL_RS19585 and CLL_RS18725 and CLL_RS18035 and CLL_RS18840 and CLL_RS20410 and CLL_RS18700 and CLL_RS18270 and CLL_RS23270 and CLL_RS23585 and CLL_RS34790 and CLL_RS34890 and CLL_RS29645 and CLL_RS18925 and CLL_RS18785 and CLL_RS18795 and CLL_RS23480 and CLL_RS18640 and CLL_RS18820 and CLL_RS34775 and CLL_RS29870 and CLL_RS19595 and CLL_RS19590 and CLL_RS21950 and CLL_RS18755 and CLL_RS32760 and CLL_RS18740 and CLL_RS23630 and CLL_RS29490 and CLL_RS18805 and CLL_RS18800 and CLL_RS18920 and CLL_RS18770 and CLL_RS18415 and CLL_RS29515 and CLL_RS23790 and CLL_RS22595 and CLL_RS18720 and CLL_RS18870 and CLL_RS19290 and CLL_RS18825 and CLL_RS19920 and CLL_RS34800 and CLL_RS18880 and CLL_RS29650 and CLL_RS17665 and CLL_RS18875 and CLL_RS18790 and CLL_RS18835 and CLL_RS18895 and CLL_RS32785

175. 12-methyl-tridecanoyl-ACP:malonyl-[acyl-carrier-protein] C-acyltransferase (decarboxylating), EC 2.3.1.0
   Malonyl-acyl-carrierprotein- + 12-methyl-tridecanoyl-ACP => CO2 + ACP + 14-methyl-3-oxo-pentadecanoyl-ACP  (cytosol)
   Genes: CLL_RS20850 and CLL_RS23160 and CLL_RS23135

176. 14-methyl-3-oxo-pentadecanoyl-ACP:NADP+ oxidoreductase, EC 1.1.1.0
   NADPH + H+ + 14-methyl-3-oxo-pentadecanoyl-ACP <=> NADP + 14-methyl-3-hydroxy-pentadecanoyl-ACP  (cytosol)
   Genes: CLL_RS22845 and CLL_RS23200 and CLL_RS23155 and CLL_RS20840

177. palmitoyl-lipoteichoic acid synthesis (n=24), unlinked, D-alanine substituted
   24 ATP + 24 D-Alanine + Palmitoyllipoteichoic acid (n=24), linked, unsubstituted => 24 PPi + 24 AMP + 48 H+ + Palmitoyllipoteichoic acid (n=24), linked, D-alanine substituted  (cytosol)
   Genes: CLL_RS20910

178. isohexadecanoyl-lipoteichoic acid synthesis (n=24), unlinked, D-alanine substituted
   24 ATP + 24 D-Alanine + Isohexadecanoyllipoteichoic acid (n=24), linked, unsubstituted => 24 PPi + 24 AMP + 48 H+ + Isohexadecanoyllipoteichoic acid (n=24), linked, D-alanine substituted  (cytosol)
   Genes: CLL_RS20910

179. Maltodextrin glucosidase (dextrin)
   5 H2O + Dextrin => 6 D-Glucose  (cytosol)
   Genes: CLL_RS18235

180. ATP:D-fructose 6-phosphotransferase, EC 2.7.1.1, 2.7.1.4
   ATP + D-Fructose <=> ADP + H+ + D-fructose-6-phosphate  (cytosol)
   Genes: CLL_RS34175

181. D-mannose-6-phosphate aldose-ketose-isomerase, EC 5.3.1.8
   D-mannose-6-phosphate <=> D-fructose-6-phosphate  (cytosol)
   Genes: CLL_RS32560 and CLL_RS27490

182. D-glucose-6-phosphate aldose-ketose-isomerase, EC 5.3.1.9
   D-glucose-6-phosphate <=> D-fructose-6-phosphate  (cytosol)
   Genes: CLL_RS19545

183. teichuronic acid (n=45), unlinked, GalNAc-GlcA repeated
   45 UDPglucuronate + 45 UDP-N-acetyl-D-galactosamine <=> 45 UDP + 45 UMP + teichuronic acid (GlcA + GalNac, 45 repeating unit)  (cytosol)
   Genes: CLL_RS29410 and CLL_RS32850

184. 2-Acetolactate methylmutase, EC 5.4.99.3
   ALCTT <=> 2-Oxo-3-hydroxyisovalerate  (cytosol)
   Genes: CLL_RS19185

185. 3-Oxooctodecanoyl-ACP:malonyl-[acyl-carrier-protein] C-acyltransferase (decarboxylating), EC 2.3.1.0
   hexadecanoyl-acp + Malonyl-acyl-carrierprotein- => CO2 + ACP + 3-Oxooctodecanoyl-ACP  (cytosol)
   Genes: CLL_RS20850 and CLL_RS23160 and CLL_RS23135

186. 3-Hydroxyoctodecanoyl-ACP:NADP+ oxidoreductase, EC 1.1.1.0
   NADPH + H+ + 3-Oxooctodecanoyl-ACP <=> NADP + 3-Hydroxyoctodecanoyl-ACP  (cytosol)
   Genes: CLL_RS22845 and CLL_RS23200 and CLL_RS23155 and CLL_RS20840

187. isopentadecanoyl-lipoteichoic acid synthesis (n=24), linked, N-acetylglucosamine substituted, EC 2.7.8.-
   24 UDP-N-acetylglucosamine + Isopentadecanoyllipoteichoic acid (n=24), linked, unsubstituted <=> 24 UDP + Isopentadecanoyllipoteichoic acid (n=24), linked, N-acetyl-D-glucosamine  (cytosol)
   Genes: CLL_RS31260

188. rxn04132
   H2O + 5-Hydroxyisourate => CO2 + H+ + (R)-Allantoin  (cytosol)

189. anteisopentadecanoyl-lipoteichoic acid synthesis (n=24), unlinked, D-alanine substituted
   24 ATP + 24 D-Alanine + Anteisopentadecanoyllipoteichoic acid (n=24), linked, unsubstituted => 24 PPi + 24 AMP + 47 H+ + Anteisopentadecanoyllipoteichoic acid (n=24), linked, D-alanine substituted  (cytosol)
   Genes: CLL_RS20910

190. ATP:5-dehydro-2-deoxy-D-gluconate 6-phosphotransferase
   ATP + DKH <=> ADP + H+ + DKHP  (cytosol)
   Genes: CLL_RS23910 and CLL_RS23915

191. glycerol-3-phosphate: acyl-coa acyltransferase (16:0), EC 2.3.1.15
   H+ + Glycerol-3-phosphate + Palmitoyl-CoA => CoA + 1-hexadecanoyl-sn-glycerol 3-phosphate  (cytosol)
   Genes: CLL_RS23590

192. palmitoyl-1-acylglycerol-3-phosphate O-acyltransferase, EC 2.3.1.51
   Palmitoyl-CoA + 1-hexadecanoyl-sn-glycerol 3-phosphate => CoA + 1,2-dihexadecanoyl-sn-glycerol 3-phosphate  (cytosol)
   Genes: CLL_RS34245 and CLL_RS32325

193. Dihydrolipoamide:NAD+ oxidoreductase, EC 1.8.1.4
   NAD + Dihydrolipoamide <=> NADH + H+ + Lipoamide  (cytosol)
   Genes: CLL_RS33850

194. isohexadecanoyl-lipoteichoic acid synthesis (n=24), linked, N-acetylglucosamine substituted, EC 2.7.8.-
   24 UDP-N-acetylglucosamine + Isohexadecanoyllipoteichoic acid (n=24), linked, unsubstituted <=> 24 UDP + Isohexadecanoyllipoteichoic acid (n=24), linked, N-acetyl-D-glucosamine  (cytosol)
   Genes: CLL_RS31260

195. 6-phospho-beta-D-glucosyl-(1->4)-D-glucose 6-phosphoglucohydrolase, EC 3.2.1.86
   H2O + cellobiose 6-phoshate => D-Glucose + D-glucose-6-phosphate  (cytosol)
   Genes: CLL_RS27660 and CLL_RS24840 and CLL_RS24940

196. 1,4-alpha-glucan-branching enzyme
   Phosphate + Glycogen <=> Glucose-1-phosphate + glycogen(n-1)  (cytosol)
   Genes: CLL_RS22320 and CLL_RS33980

197. rxn04133
   H2O + 5-Hydroxyisourate => CO2 + H+ + Allantoin  (cytosol)

198. Acetamide amidohydrolase, EC 3.5.1.4
   H2O + Acetamide => NH3 + Acetate  (cytosol)
   Genes: CLL_RS33485

199. 8-methyl-nonanoyl-ACP:malonyl-[acyl-carrier-protein] C-acyltransferase (decarboxylating), EC 2.3.1.0
   Malonyl-acyl-carrierprotein- + 8-methyl-nonanoyl-ACP => CO2 + ACP + 10-methyl-3-oxo-undecanoyl-ACP  (cytosol)
   Genes: CLL_RS20850 and CLL_RS23160 and CLL_RS23135

200. 10-methyl-3-oxo-undecanoyl-ACP:NADP+ oxidoreductase, EC 1.1.1.0
   NADPH + H+ + 10-methyl-3-oxo-undecanoyl-ACP <=> NADP + 10-methyl-3-hydroxy-undecanoyl-ACP  (cytosol)
   Genes: CLL_RS22845 and CLL_RS23200 and CLL_RS23155 and CLL_RS20840

201. hydrogen peroxide reductase (thioredoxin), EC 1.11.1.-
   H2O2 + trdrd => 2 H2O + trdox  (cytosol)
   Genes: CLL_RS31025 and CLL_RS32965 and CLL_RS29780

202. myristoyl-lipoteichoic acid synthesis (n=24), linked, N-acetylglucosamine substituted, EC 2.7.8.-
   24 UDP-N-acetylglucosamine + Myristoyllipoteichoic acid (n=24), linked, unsubstituted <=> 24 UDP + Myristoyllipoteichoic acid (n=24), linked, N-acetyl-D-glucosamine  (cytosol)
   Genes: CLL_RS31260

203. 2-Methylpropanoyl-CoA:oxygen 2,3-oxidoreductase, EC 1.3.99.2
   O2 + 2 Isobutyryl-CoA => 2 H2O + 2 Methacrylyl-CoA  (cytosol)
   Genes: CLL_RS24195 and CLL_RS27160 and CLL_RS19410

204. isotetradecanoyl-lipoteichoic acid synthesis (n=24), linked, N-acetylglucosamine substituted, EC 2.7.8.-
   24 UDP-N-acetylglucosamine + Isotetradecanoyllipoteichoic acid (n=24), linked, unsubstituted <=> 24 UDP + Isotetradecanoyllipoteichoic acid (n=24), linked, N-acetyl-D-glucosamine  (cytosol)
   Genes: CLL_RS31260

205. 10-methyl-undecanoyl-ACP:malonyl-[acyl-carrier-protein] C-acyltransferase (decarboxylating), EC 2.3.1.0
   Malonyl-acyl-carrierprotein- + 10-methyl-undecanoyl-ACP => CO2 + ACP + 12-methyl-3-oxo-tridecanoyl-ACP  (cytosol)
   Genes: CLL_RS20850 and CLL_RS23160 and CLL_RS23135

206. 12-methyl-3-oxo-tridecanoyl-ACP:NADP+ oxidoreductase, EC 1.1.1.0
   NADPH + H+ + 12-methyl-3-oxo-tridecanoyl-ACP <=> NADP + 12-methyl-3-hydroxy-tridecanoyl-ACP  (cytosol)
   Genes: CLL_RS22845 and CLL_RS23200 and CLL_RS23155 and CLL_RS20840

207. isoheptadecanoyl-UDP-glucosyltransferase (monoglucosyl)
   UDP-glucose + 1,2-Diisoheptadecanoyl-sn-glycerol => UDP + Monoglucosyl-1,2 diisoheptadecanoylglycerol  (cytosol)

208. isoheptadecanoyl-UDP-glucosyltransferase (diglucosyl)
   UDP-glucose + Monoglucosyl-1,2 diisoheptadecanoylglycerol => UDP + Diglucosyl-1,2 diisoheptadecanoylglycerol  (cytosol)

209. isoheptadecanoyl-lipoteichoic acid synthesis (n=24), linked, unsubstituted, EC 2.7.8.12
   24 CDPglycerol + Diglucosyl-1,2 diisoheptadecanoylglycerol => 24 CMP + 24 H+ + Isoheptadecanoyllipoteichoic acid (n=24), linked, unsubstituted  (cytosol)

210. isoheptadecanoyl-lipoteichoic acid synthesis (n=24), linked, N-acetylglucosamine substituted, EC 2.7.8.-
   24 UDP-N-acetylglucosamine + Isoheptadecanoyllipoteichoic acid (n=24), linked, unsubstituted <=> 24 UDP + Isoheptadecanoyllipoteichoic acid (n=24), linked, N-acetyl-D-glucosamine  (cytosol)
   Genes: CLL_RS31260

211. isoheptadecanoyl-lipoteichoic acid synthesis (n=24), unlinked, D-alanine substituted
   24 ATP + 24 D-Alanine + Isoheptadecanoyllipoteichoic acid (n=24), linked, unsubstituted => 24 PPi + 24 AMP + 48 H+ + Isoheptadecanoyllipoteichoic acid (n=24), linked, D-alanine substituted  (cytosol)
   Genes: CLL_RS20910

212. isoheptadecanoyl-lipoteichoic acid synthesis (n=24), linked, glucose substituted, EC 2.4.1.52
   24 UDP-glucose + Isoheptadecanoyllipoteichoic acid (n=24), linked, unsubstituted => 24 UDP + Isoheptadecanoyllipoteichoic acid (n=24), linked, glucose substituted  (cytosol)

213. S-Adenosyl-L-methionine hydrolase, EC 3.3.1.2
   H+ + 5-Methylthioadenosine + L-Homoserine => H2O + S-Adenosyl-L-methionine  (cytosol)

214. CDP-glycerol:poly(glycerophosphate) glycerophosphotransferase, EC 2.7.8.12
   45 CDPglycerol + N-Acetyl-beta-D-mannosaminyl-1,4-N-acetyl-D- glucosaminyldiphosphoundecaprenol => 45 CMP + 45 H+ + Prenol-45n teichoic acid  (cytosol)

215. D-alanine-poly(phosphoribitol) ligase, EC 6.1.1.13
   45 ATP + 45 D-Alanine + Prenol-45n teichoic acid => 45 PPi + 45 AMP + 90 H+ + Prenol-45n teichoic acid-alanine substituted  (cytosol)
   Genes: CLL_RS20925 and CLL_RS20910 and CLL_RS20915 and CLL_RS20920

216. Poly(glycerol-phosphate) alpha-glucosyltransferase, EC 2.4.1.52
   45 UDP-glucose + Prenol-45n teichoic acid => 45 UDP + Prenol-45n teichoic acid-glucose substituted  (cytosol)

217. TECA4S
   H2O + 30 UDP-glucose + 30 UDP-N-acetyl-D-galactosamine => 30 UDP + 30 H+ + 30 UMP + tcam  (cytosol)

218. rxn12008, EC 2.5.1.-
   Isopentenyldiphosphate + all-trans-Heptaprenyl diphosphate => PPi + H+ + Farnesylfarnesylgeraniol  (cytosol)

219. stearoyl-UDP-glucosyltransferase (monoglucosyl)
   UDP-glucose + 1,2-Diacyl-sn-glycerol dioctadecanoyl => UDP + Monoglucosyl-1,2 distearoylglycerol  (cytosol)

220. stearoyl-UDP-glucosyltransferase (diglucosyl)
   UDP-glucose + Monoglucosyl-1,2 distearoylglycerol => UDP + Diglucosyl-1,2 distearoylglycerol  (cytosol)

221. stearoyl-lipoteichoic acid synthesis (n=24), linked, unsubstituted, EC 2.7.8.12
   24 CDPglycerol + Diglucosyl-1,2 distearoylglycerol => 24 CMP + 24 H+ + Stearoyllipoteichoic acid (n=24), linked, unsubstituted  (cytosol)

222. stearoyl-lipoteichoic acid synthesis (n=24), linked, N-acetylglucosamine substituted, EC 2.7.8.-
   24 UDP-N-acetylglucosamine + Stearoyllipoteichoic acid (n=24), linked, unsubstituted <=> 24 UDP + Stearoyllipoteichoic acid (n=24), linked, N-acetyl-D-glucosamine  (cytosol)
   Genes: CLL_RS31260

223. stearoyl-lipoteichoic acid synthesis (n=24), unlinked, D-alanine substituted
   24 ATP + 24 D-Alanine + Stearoyllipoteichoic acid (n=24), linked, unsubstituted => 24 PPi + 24 AMP + 48 H+ + Stearoyllipoteichoic acid (n=24), linked, D-alanine substituted  (cytosol)
   Genes: CLL_RS20910

224. stearoyl-lipoteichoic acid synthesis (n=24), linked, glucose substituted, EC 2.4.1.52
   24 UDP-glucose + Stearoyllipoteichoic acid (n=24), linked, unsubstituted => 24 UDP + Stearoyllipoteichoic acid (n=24), linked, glucose substituted  (cytosol)

225. menaquinone biosynthesis protein-related, EC 2.5.1.64, 4.1.1.71, 4.1.3.-
   2-Oxoglutarate + H+ + Isochorismate => CO2 + Pyruvate + SHCHC  (cytosol)

226. 4-hydroxy-benzyl-alcohol dehydrogenase
   NAD + 4-Hydroxy-benzylalcohol => NADH + H+ + p-Hydroxybenzaldehyde  (cytosol)

227. 2-octaprenyl-6-methoxyphenol hydroxylase
   O2 + 2-Octaprenyl-6-methoxyphenol => H2O + 2-Octaprenyl-6-methoxy-1,4-benzoquinone  (cytosol)

228. Adenosine 3',5'-bisphosphate 3'-phosphohydrolase, EC 3.1.3.7
   H2O + Adenosine 3-5-bisphosphate => Phosphate + AMP  (cytosol)

229. anteisoheptadecanoyl-UDP-glucosyltransferase (monoglucosyl)
   UDP-glucose + 1,2-Dianteisoheptadecanoyl-sn-glycerol => UDP + Monoglucosyl-1,2 dianteisoheptadecanoylglycerol  (cytosol)

230. anteisoheptadecanoyl-UDP-glucosyltransferase (diglucosyl)
   UDP-glucose + Monoglucosyl-1,2 dianteisoheptadecanoylglycerol => UDP + Diglucosyl-1,2 dianteisoheptadecanoylglycerol  (cytosol)

231. anteisoheptadecanoyl-lipoteichoic acid synthesis (n=24), linked, unsubstituted, EC 2.7.8.12
   24 CDPglycerol + Diglucosyl-1,2 dianteisoheptadecanoylglycerol => 24 CMP + 24 H+ + Anteisoheptadecanoyllipoteichoic acid (n=24), linked, unsubstituted  (cytosol)

232. anteisoheptadecanoyl-lipoteichoic acid synthesis (n=24), linked, N-acetylglucosamine substituted, EC 2.7.8.-
   24 UDP-N-acetylglucosamine + Anteisoheptadecanoyllipoteichoic acid (n=24), linked, unsubstituted <=> 24 UDP + Anteisoheptadecanoyllipoteichoic acid (n=24), linked, N-acetyl-D-glucosamine  (cytosol)
   Genes: CLL_RS31260

233. anteisoheptadecanoyl-lipoteichoic acid synthesis (n=24), unlinked, D-alanine substituted
   24 ATP + 24 D-Alanine + Anteisoheptadecanoyllipoteichoic acid (n=24), linked, unsubstituted => 24 PPi + 24 AMP + 48 H+ + Anteisoheptadecanoyllipoteichoic acid (n=24), linked, D-alanine substituted  (cytosol)
   Genes: CLL_RS20910

234. anteisoheptadecanoyl-lipoteichoic acid synthesis (n=24), linked, glucose substituted, EC 2.4.1.52
   24 UDP-glucose + Anteisoheptadecanoyllipoteichoic acid (n=24), linked, unsubstituted => 24 UDP + Anteisoheptadecanoyllipoteichoic acid (n=24), linked, glucose substituted  (cytosol)